Fatty acid degradation in Saccharomyces cerevisiae S288C
Subsystem of tarmod4 (hongzhonglu/AlphaGEM), a genome-scale metabolic model of Saccharomyces cerevisiae S288C. It holds 20 reactions and 2 genes.

reaction | equation | compartment | EC | gene rule | PMID
r_0100: acetyl-CoA C-acyltransferase (palmitoyl-CoA) | 3-oxooctadecanoyl-CoA + coenzyme A -> acetyl-CoA + palmitoyl-CoA | compartment p | 2.3.1.16 | O94297 or Q9UQW6 | -
r_0101: acetyl-CoA C-acyltransferase (tetracosanoyl-CoA) | 3-oxohexacosanoyl-CoA + coenzyme A -> acetyl-CoA + tetracosanoyl-CoA | compartment p | 2.3.1.16 | O94297 or Q9UQW6 | -
r_0102: acetyl-CoA C-acyltransferase (myristoyl-CoA) | 3-oxopalmitoyl-CoA + coenzyme A -> acetyl-CoA + myristoyl-CoA | compartment p | 2.3.1.16 | O94297 or Q9UQW6 | -
r_0103: acetyl-CoA C-acetyltransferase | 2 acetyl-CoA <-> acetoacetyl-CoA + coenzyme A | cytosol | 2.3.1.9 | O94297 or Q9UQW6 | -
r_0104: acetyl-CoA C-acetyltransferase | 2 acetyl-CoA <-> acetoacetyl-CoA + coenzyme A | mitochondrion | 2.3.1.9 | O94297 or Q9UQW6 | -
r_0105: acetyl-CoA C-acyltransferase (lauroyl-CoA) | 3-oxotetradecanoyl-CoA + coenzyme A -> acetyl-CoA + lauroyl-CoA | compartment p | 2.3.1.16 | O94297 or Q9UQW6 | -
r_0106: acetyl-CoA C-acyltransferase (octanoyl-CoA) | 3-oxodecanoyl-CoA + coenzyme A -> acetyl-CoA + octanoyl-CoA | compartment p | 2.3.1.16 | O94297 or Q9UQW6 | -
r_0107: acetyl-CoA C-acyltransferase (decanoyl-CoA) | 3-oxolauroyl-CoA + coenzyme A -> acetyl-CoA + decanoyl-CoA | compartment p | 2.3.1.16 | O94297 or Q9UQW6 | -
r_2283: acetyl-CoA C-acyltransferase (acetyl-CoA) | coenzyme A + acetoacetyl-CoA -> 2 acetyl-CoA | compartment p | 2.3.1.16 | O94297 or Q9UQW6 | 12697341
r_2284: acetyl-CoA C-acyltransferase (butanoyl-CoA) | coenzyme A + 3-oxohexanoyl-CoA -> acetyl-CoA + butanoyl-CoA | compartment p | 2.3.1.16 | O94297 or Q9UQW6 | 12697341
r_2285: acetyl-CoA C-acyltransferase (hexanoyl-CoA) | coenzyme A + 3-oxooctanoyl-CoA -> acetyl-CoA + hexanoyl-CoA | compartment p | 2.3.1.16 | O94297 or Q9UQW6 | 12697341
r_2286: acetyl-CoA C-acyltransferase (stearoyl-CoA) | coenzyme A + 3-oxoicosanoyl-CoA -> acetyl-CoA + stearoyl-CoA | compartment p | 2.3.1.16 | O94297 or Q9UQW6 | 12697341
r_2287: acetyl-CoA C-acyltransferase (icosanoyl-CoA) | coenzyme A + 3-oxodocosanoyl-CoA -> acetyl-CoA + icosanoyl-CoA | compartment p | 2.3.1.16 | O94297 or Q9UQW6 | 12697341
r_2288: acetyl-CoA C-acyltransferase (docosanoyl-CoA) | coenzyme A + 3-oxotetracosanoyl-CoA -> acetyl-CoA + docosanoyl-CoA | compartment p | 2.3.1.16 | O94297 or Q9UQW6 | 12697341
r_2289: acetyl-CoA C-acyltransferase (cis-tetradec-7-enoyl-CoA) | coenzyme A + 3-oxo-cis-hexadec-9-enoyl-CoA -> acetyl-CoA + cis-tetradec-7-enoyl-CoA | compartment p | 2.3.1.16 | O94297 or Q9UQW6 | 12697341
r_2290: acetyl-CoA C-acyltransferase (cis-dodec-5-enoyl-CoA) | coenzyme A + 3-oxo-cis-tetradec-7-enoyl-CoA -> acetyl-CoA + cis-dodec-5-enoyl-CoA | compartment p | 2.3.1.16 | O94297 or Q9UQW6 | 12697341
r_2291: acetyl-CoA C-acyltransferase (cis-dec-3-enoyl-CoA) | coenzyme A + 3-oxo-cis-dodec-5-enoyl-CoA -> acetyl-CoA + cis-dec-3-enoyl-CoA | compartment p | 2.3.1.16 | O94297 or Q9UQW6 | 12697341
r_2292: acetyl-CoA C-acyltransferase (cis-hexadec-7-enoyl-CoA) | coenzyme A + 3-oxo-cis-octadec-9-enoyl-CoA -> acetyl-CoA + cis-hexadec-7-enoyl-CoA | compartment p | 2.3.1.16 | O94297 or Q9UQW6 | 12697341
r_2293: acetyl-CoA C-acyltransferase (cis-tetradec-5-enoyl-CoA) | coenzyme A + 3-oxo-cis-hexadec-7-enoyl-CoA -> acetyl-CoA + cis-tetradec-5-enoyl-CoA | compartment p | 2.3.1.16 | O94297 or Q9UQW6 | 12697341
r_2294: acetyl-CoA C-acyltransferase (cis-dodec-3-enoyl-CoA) | coenzyme A + 3-oxo-cis-tetradec-5-enoyl-CoA -> acetyl-CoA + cis-dodec-3-enoyl-CoA | compartment p | 2.3.1.16 | O94297 or Q9UQW6 | 12697341

Genes: O94297, Q9UQW6